Nucleotide metabolism - Ipomoea nil (Japanese morning glory)
KEGG pathway ini01232
Organism: Ipomoea nil (Japanese morning glory) (Eukaryotes > Plants > Eudicots > Morning-glory family)
Projected from a reference pathway through KEGG orthologs, so not all of it need apply to this organism.
Class: Pathway map

Deoxyribonucleotide biosynthesis, ADP/GDP/CDP/UDP => dATP/dGTP/dCTP/dUTP (module M00053, complete in this genome)
Step 1: ADP => dADP. dADP + Thioredoxin disulfide + H2O <=> Thioredoxin + ADP (R02017, EC 1.17.4.1). Catalysed by ribonucleoside-diphosphate reductase subunit M1: 109172549, 109174761; ribonucleoside-diphosphate reductase subunit M2: 109178983, 109191457.
Step 2: dADP <=> dATP. ATP + dADP <=> ADP + dATP (R01137, EC 2.7.4.6). Catalysed by nucleoside-diphosphate kinase: 109148142, 109155588, 109165677, 109182730.
Step 3: New starting compound: GDP => dGDP. dGDP + Thioredoxin disulfide + H2O <=> GDP + Thioredoxin (R02019, EC 1.17.4.1). Catalysed by ribonucleoside-diphosphate reductase subunit M1: 109172549, 109174761; ribonucleoside-diphosphate reductase subunit M2: 109178983, 109191457.
Step 4: dGDP <=> dGTP. ATP + dGDP <=> ADP + dGTP (R01857, EC 2.7.4.6). Catalysed by nucleoside-diphosphate kinase: 109148142, 109155588, 109165677, 109182730.
Step 5: New starting compound: CDP => dCDP. dCDP + Thioredoxin disulfide + H2O <=> Thioredoxin + CDP (R02024, EC 1.17.4.1). Catalysed by ribonucleoside-diphosphate reductase subunit M1: 109172549, 109174761; ribonucleoside-diphosphate reductase subunit M2: 109178983, 109191457.
Step 6: dCDP <=> dCTP. ATP + dCDP <=> ADP + dCTP (R02326, EC 2.7.4.6). Catalysed by nucleoside-diphosphate kinase: 109148142, 109155588, 109165677, 109182730.
Step 7: New starting compound: UDP <=> dUDP. dUDP + Thioredoxin disulfide + H2O <=> Thioredoxin + UDP (R02018, EC 1.17.4.1). Catalysed by ribonucleoside-diphosphate reductase subunit M1: 109172549, 109174761; ribonucleoside-diphosphate reductase subunit M2: 109178983, 109191457.
Step 8: dUDP <=> dUTP. ATP + dUDP <=> ADP + dUTP (R02331, EC 2.7.4.6). Catalysed by nucleoside-diphosphate kinase: 109148142, 109155588, 109165677, 109182730.

Pyrimidine deoxyribonucleotide biosynthesis, UDP => dTTP (module M00938, complete in this genome)
Step 1: UDP <=> dUDP. Reaction R02018 (109172549, 109174761, 109178983, 109191457), as in step 7 of module M00053.
Step 2: dUDP <=> dUTP. Reaction R02331 (109148142, 109155588, 109165677, 109182730), as in step 8 of module M00053.
Step 3: dUTP => dUMP. dUTP + H2O <=> dUMP + Diphosphate (R02100, EC 3.6.1.23). Catalysed by dUTP diphosphatase: 109152900, 109159266, 109170566, 109181682.
Step 4: dUMP => dTMP. dUMP + 5,10-Methylenetetrahydrofolate <=> Dihydrofolate + dTMP (R02101, EC 2.1.1.45). Catalysed by dihydrofolate reductase / thymidylate synthase: 109161459, 109165210.
Step 5: dTMP => dTDP. ATP + dTMP <=> ADP + dTDP (R02094, EC 2.7.4.9). Catalysed by dTMP kinase: 109159717, 109183586.
Step 6: dTDP <=> dTTP. ATP + dTDP <=> ADP + dTTP (R02093, EC 2.7.4.6). Catalysed by nucleoside-diphosphate kinase: 109148142, 109155588, 109165677, 109182730.

Guanine ribonucleotide biosynthesis, IMP => GDP,GTP (module M00050, complete in this genome)
Step 1: IMP => Xanthosine 5'-phosphate. IMP + NAD+ + H2O <=> Xanthosine 5'-phosphate + NADH + H+ (R01130, EC 1.1.1.205). Catalysed by IMP dehydrogenase: 109154223.
Step 2: Xanthosine 5'-phosphate => GMP. ATP + Xanthosine 5'-phosphate + Ammonia <=> AMP + Diphosphate + GMP (R01230, EC 6.3.5.2). Catalysed by GMP synthase (glutamine-hydrolysing): 109189780. Alternatively: ATP + Xanthosine 5'-phosphate + L-Glutamine + H2O <=> AMP + Diphosphate + GMP + L-Glutamate (R01231, EC 6.3.5.2). Catalysed by GMP synthase (glutamine-hydrolysing): 109189780.
Step 3: GMP <=> GDP. ATP + GMP <=> ADP + GDP (R00332, EC 2.7.4.8). Catalysed by guanylate kinase: 109176281, 109181395.
Step 4: GDP <=> GTP. ATP + GDP <=> ADP + GTP (R00330, EC 2.7.4.6). Catalysed by nucleoside-diphosphate kinase: 109148142, 109155588, 109165677, 109182730.

Pyrimidine ribonucleotide biosynthesis, UMP => UDP/UTP,CDP/CTP (module M00052, complete in this genome)
Step 1: UMP <=> UDP. ATP + UMP <=> ADP + UDP (R00158, EC 2.7.4.14, 2.7.4.22). Catalysed by uridylate kinase: 109172545; UMP-CMP kinase: 109151355, 109156183, 109163947, 109182271, 109191346.
Step 2: UDP <=> UTP. ATP + UDP <=> ADP + UTP (R00156, EC 2.7.4.6). Catalysed by nucleoside-diphosphate kinase: 109148142, 109155588, 109165677, 109182730.
Step 3: UTP => CTP. ATP + UTP + Ammonia <=> ADP + Orthophosphate + CTP (R00571, EC 6.3.4.2). Catalysed by CTP synthase: 109156956, 109165603, 109191261, 109192731. Alternatively: ATP + UTP + L-Glutamine + H2O <=> ADP + Orthophosphate + CTP + L-Glutamate (R00573, EC 6.3.4.2). Catalysed by CTP synthase: 109156956, 109165603, 109191261, 109192731.
Step 4: CTP <=> CDP. ATP + CDP <=> ADP + CTP (R00570, EC 2.7.4.6). Catalysed by nucleoside-diphosphate kinase: 109148142, 109155588, 109165677, 109182730.

Adenine ribonucleotide biosynthesis, IMP => ADP,ATP (module M00049, complete in this genome)
Step 1: IMP => N6-(1,2-Dicarboxyethyl)-AMP. GTP + IMP + L-Aspartate <=> GDP + Orthophosphate + N6-(1,2-Dicarboxyethyl)-AMP (R01135, EC 6.3.4.4). Catalysed by adenylosuccinate synthase: 109159481, 109161887.
Step 2: N6-(1,2-Dicarboxyethyl)-AMP => AMP. N6-(1,2-Dicarboxyethyl)-AMP <=> Fumarate + AMP (R01083, EC 4.3.2.2). Catalysed by adenylosuccinate lyase: 109160797, 109181892.
Step 3: AMP <=> ADP. ATP + AMP <=> 2 ADP (R00127, EC 2.7.4.3). Catalysed by adenylate kinase: 109156820, 109172089, 109175271, 109179919, 109180611, 109191801, 109192554; adenylate kinase: 109188734.
Step 4: ADP <=> ATP. ATP + NDP <=> ADP + Nucleoside triphosphate (R00331, EC 2.7.4.6). Catalysed by nucleoside-diphosphate kinase: 109148142, 109155588, 109165677, 109182730.

Adenine ribonucleotide degradation, AMP => Urate (module M00958, partly present)
Step 1: AMP => IMP. AMP + H2O <=> IMP + Ammonia (R00181, EC 3.5.4.6). Catalysed by AMP deaminase: 109166373, 109182023.
Step 2: IMP => Inosine. IMP + H2O <=> Inosine + Orthophosphate (R01126, EC 3.1.3.5). Catalysed by 5'/3'-nucleotidase: 109147635, 109163744, 109163745, 109163747, 109163753, 109163754, 109163763, 109163833, 109166052, 109188372, 109192561.
Step 3: From the substrate of step 1: AMP => Adenosine. AMP + H2O <=> Adenosine + Orthophosphate (R00183, EC 3.1.3.5). Catalysed by 5'/3'-nucleotidase: 109147635, 109163744, 109163745, 109163747, 109163753, 109163754, 109163763, 109163833, 109166052, 109188372, 109192561.
Step 4: Adenosine => Inosine. Reaction R01560. No gene is listed for this step.
Step 5: Inosine <=> Hypoxanthine. Reaction R01863. No gene is listed for this step.
Step 6: Hypoxanthine => Xanthine. Hypoxanthine + NAD+ + H2O <=> Xanthine + NADH + H+ (R01768, EC 1.17.1.4). Catalysed by xanthine dehydrogenase/oxidase: 109160132. Alternatively: Hypoxanthine + Oxygen + H2O <=> Xanthine + Hydrogen peroxide (R01769, EC 1.17.3.2). Catalysed by xanthine dehydrogenase/oxidase: 109160132.
Step 7: Xanthine => Urate. Xanthine + NAD+ + H2O <=> Urate + NADH + H+ (R02103, EC 1.17.1.4). Catalysed by xanthine dehydrogenase/oxidase: 109160132. Alternatively: Xanthine + H2O + Oxygen <=> Urate + Hydrogen peroxide (R02107, EC 1.17.3.2). Catalysed by xanthine dehydrogenase/oxidase: 109160132.

Further reactions
GMP => Guanosine. GMP + H2O <=> Guanosine + Orthophosphate (R01227, EC 3.1.3.5). Catalysed by 5'/3'-nucleotidase: 109147635, 109163744, 109163745, 109163747, 109163753, 109163754, 109163763, 109163833, 109166052, 109188372, 109192561.
ADP => AMP. ADP + H2O <=> AMP + Orthophosphate (R00122, EC 3.6.1.5). Catalysed by apyrase: 109166353; apyrase: 109170022, 109175203, 109175205, 109175206, 109189763.
Adenine <=> AMP. AMP + Diphosphate <=> Adenine + 5-Phospho-alpha-D-ribose 1-diphosphate (R00190, EC 2.4.2.7). Catalysed by adenine phosphoribosyltransferase: 109149599, 109153253, 109156504, 109159364, 109172343.
Hypoxanthine => IMP. IMP + Diphosphate <=> Hypoxanthine + 5-Phospho-alpha-D-ribose 1-diphosphate (R01132, EC 2.4.2.8). Catalysed by hypoxanthine phosphoribosyltransferase: 109170374.
GDP => GMP. GDP + H2O <=> GMP + Orthophosphate (R00328, EC 3.6.1.5). Catalysed by apyrase: 109166353; apyrase: 109170022, 109175203, 109175205, 109175206, 109189763.
dGMP => Deoxyguanosine. dGMP + H2O <=> Deoxyguanosine + Orthophosphate (R01968, EC 3.1.3.5, 3.1.3.89). Catalysed by 5'/3'-nucleotidase: 109147635, 109163744, 109163745, 109163747, 109163753, 109163754, 109163763, 109163833, 109166052, 109188372, 109192561; 5'-deoxynucleotidase: 109166162, 109171782.
Guanine => GMP. GMP + Diphosphate <=> Guanine + 5-Phospho-alpha-D-ribose 1-diphosphate (R01229, EC 2.4.2.8). Catalysed by hypoxanthine phosphoribosyltransferase: 109170374.
dGMP <=> dGDP. ATP + dGMP <=> ADP + dGDP (R02090, EC 2.7.4.8). Catalysed by guanylate kinase: 109176281, 109181395.
CDP => CMP. CDP + H2O <=> CMP + Orthophosphate (R00514, EC 3.6.1.5). Catalysed by apyrase: 109166353; apyrase: 109170022, 109175203, 109175205, 109175206, 109189763.
Uracil => UMP. UMP + Diphosphate <=> Uracil + 5-Phospho-alpha-D-ribose 1-diphosphate (R00966, EC 2.4.2.9). Catalysed by uracil phosphoribosyltransferase: 109157716, 109181879.
UMP => Uridine. UMP + H2O <=> Uridine + Orthophosphate (R00963, EC 3.1.3.5). Catalysed by 5'/3'-nucleotidase: 109147635, 109163744, 109163745, 109163747, 109163753, 109163754, 109163763, 109163833, 109166052, 109188372, 109192561.
Uridine => UMP. ATP + Uridine <=> ADP + UMP (R00964, EC 2.7.1.48). Catalysed by uridine kinase: 109146826, 109149359, 109149978, 109158178, 109176183, 109178071, 109178123, 109188426.
Uridine => UMP. GTP + Uridine <=> GDP + UMP (R00968, EC 2.7.1.48). Catalysed by uridine kinase: 109146826, 109149359, 109149978, 109158178, 109176183, 109178071, 109178123, 109188426.
Uridine => Uracil. Uridine + H2O <=> Uracil + D-Ribose (R01080, EC 3.2.2.3). Catalysed by uridine nucleosidase: 109155122, 109170025, 109181721.
CMP => Cytidine. CMP + H2O <=> Cytidine + Orthophosphate (R00511, EC 3.1.3.5, 3.1.3.91). Catalysed by 5'/3'-nucleotidase: 109147635, 109163744, 109163745, 109163747, 109163753, 109163754, 109163763, 109163833, 109166052, 109188372, 109192561; 7-methylguanosine nucleotidase: 109186999, 109187091.
Cytidine => CMP. ATP + Cytidine <=> ADP + CMP (R00513, EC 2.7.1.48). Catalysed by uridine kinase: 109146826, 109149359, 109149978, 109158178, 109176183, 109178071, 109178123, 109188426.
CMP <=> CDP. ATP + CMP <=> ADP + CDP (R00512, EC 2.7.4.14). Catalysed by UMP-CMP kinase: 109151355, 109156183, 109163947, 109182271, 109191346.
Cytidine => CMP. GTP + Cytidine <=> GDP + CMP (R00517, EC 2.7.1.48). Catalysed by uridine kinase: 109146826, 109149359, 109149978, 109158178, 109176183, 109178071, 109178123, 109188426.
Cytidine => Uridine. Cytidine + H2O <=> Uridine + Ammonia (R01878, EC 3.5.4.5). Catalysed by cytidine deaminase: 109148080, 109186119.
dCTP => dCMP. dCTP + H2O <=> dCMP + Diphosphate (R01668, EC 3.6.1.12). Catalysed by dCTP diphosphatase: 109149450, 109162414, 109173748, 109173749, 109175171, 109175291.
dCMP => dUMP. dCMP + H2O <=> dUMP + Ammonia (R01663, EC 3.5.4.12). Catalysed by dCMP deaminase: 109192414.
dUMP => dUDP. ATP + dUMP <=> ADP + dUDP (R02098, EC 2.7.4.9). Catalysed by dTMP kinase: 109159717, 109183586.
dUMP => Deoxyuridine. dUMP + H2O <=> Deoxyuridine + Orthophosphate (R02102, EC 3.1.3.5, 3.1.3.89). Catalysed by 5'/3'-nucleotidase: 109147635, 109163744, 109163745, 109163747, 109163753, 109163754, 109163763, 109163833, 109166052, 109188372, 109192561; 5'-deoxynucleotidase: 109166162, 109171782.
Deoxyuridine => dUMP. ATP + Deoxyuridine <=> ADP + dUMP (R02099, EC 2.7.1.21). Catalysed by thymidine kinase: 109155769, 109159333, 109185639.
dCMP => Deoxycytidine. dCMP + H2O <=> Deoxycytidine + Orthophosphate (R01664, EC 3.1.3.5, 3.1.3.89). Catalysed by 5'/3'-nucleotidase: 109147635, 109163744, 109163745, 109163747, 109163753, 109163754, 109163763, 109163833, 109166052, 109188372, 109192561; 5'-deoxynucleotidase: 109166162, 109171782.
dCMP <=> dCDP. ATP + dCMP <=> ADP + dCDP (R01665, EC 2.7.4.14). Catalysed by UMP-CMP kinase: 109151355, 109156183, 109163947, 109182271, 109191346.
Deoxycytidine => Deoxyuridine. Deoxycytidine + H2O <=> Deoxyuridine + Ammonia (R02485, EC 3.5.4.5). Catalysed by cytidine deaminase: 109148080, 109186119.
dTMP => Thymidine. dTMP + H2O <=> Thymidine + Orthophosphate (R01569, EC 3.1.3.5, 3.1.3.89). Catalysed by 5'/3'-nucleotidase: 109147635, 109163744, 109163745, 109163747, 109163753, 109163754, 109163763, 109163833, 109166052, 109188372, 109192561; 5'-deoxynucleotidase: 109166162, 109171782.
Thymidine => dTMP. ATP + Thymidine <=> ADP + dTMP (R01567, EC 2.7.1.21). Catalysed by thymidine kinase: 109155769, 109159333, 109185639.
dTDP => dTMP. dTDP + H2O <=> dTMP + Orthophosphate (R02092, EC 3.6.1.5). Catalysed by apyrase: 109166353; apyrase: 109170022, 109175203, 109175205, 109175206, 109189763.
dTTP => dTDP. dTTP + H2O <=> dTDP + Orthophosphate (R02095, EC 3.6.1.5). Catalysed by apyrase: 109166353; apyrase: 109170022, 109175203, 109175205, 109175206, 109189763.
dTTP => dTMP. dTTP + H2O <=> dTMP + Diphosphate (R11323, EC 3.6.1.9). Catalysed by ectonucleotide pyrophosphatase/phosphodiesterase family member 1/3: 109186768.
Adenosine <=> AMP. ATP + Adenosine <=> ADP + AMP (R00185, EC 2.7.1.20). Catalysed by adenosine kinase: 109148884, 109187729.
Xanthine => Xanthosine 5'-phosphate. Xanthosine 5'-phosphate + Diphosphate <=> Xanthine + 5-Phospho-alpha-D-ribose 1-diphosphate (R02142, EC 2.4.2.8). Catalysed by hypoxanthine phosphoribosyltransferase: 109170374.
Xanthosine 5'-phosphate => Xanthosine. Xanthosine 5'-phosphate + H2O <=> Xanthosine + Orthophosphate (R02719, EC 3.1.3.5). Catalysed by 5'/3'-nucleotidase: 109147635, 109163744, 109163745, 109163747, 109163753, 109163754, 109163763, 109163833, 109166052, 109188372, 109192561.
ATP => ADP. ATP + H2O <=> ADP + Orthophosphate (R00086, EC 3.6.1.15, 3.6.1.5). Catalysed by apyrase: 109166353; nucleoside-triphosphatase: 109172443; apyrase: 109170022, 109175203, 109175205, 109175206, 109189763.
ATP => AMP. ATP + H2O <=> AMP + Diphosphate (R00087, EC 3.6.1.9). Catalysed by ectonucleotide pyrophosphatase/phosphodiesterase family member 1/3: 109186768.
GTP => GDP. GTP + H2O <=> GDP + Orthophosphate (R00335, EC 3.6.1.5). Catalysed by apyrase: 109166353; apyrase: 109170022, 109175203, 109175205, 109175206, 109189763.
GTP => GMP. GTP + H2O <=> GMP + Diphosphate (R00426, EC 3.6.1.9). Catalysed by ectonucleotide pyrophosphatase/phosphodiesterase family member 1/3: 109186768.
UTP => UDP. UTP + H2O <=> UDP + Orthophosphate (R00159, EC 3.6.1.5). Catalysed by apyrase: 109166353; apyrase: 109170022, 109175203, 109175205, 109175206, 109189763.
UTP => UMP. UTP + H2O <=> UMP + Diphosphate (R00662, EC 3.6.1.9). Catalysed by ectonucleotide pyrophosphatase/phosphodiesterase family member 1/3: 109186768.
CTP => CMP. CTP + H2O <=> CMP + Diphosphate (R00515, EC 3.6.1.9). Catalysed by ectonucleotide pyrophosphatase/phosphodiesterase family member 1/3: 109186768.
CTP => CDP. CTP + H2O <=> CDP + Orthophosphate (R00569, EC 3.6.1.5). Catalysed by apyrase: 109166353; apyrase: 109170022, 109175203, 109175205, 109175206, 109189763.
XTP => Xanthosine 5'-phosphate. XTP + H2O <=> Xanthosine 5'-phosphate + Diphosphate (R02720, EC 3.6.1.66). Catalysed by XTP/dITP diphosphohydrolase: 109176355.
dIDP <=> dITP. ATP + dIDP <=> ADP + dITP (R03530, EC 2.7.4.6). Catalysed by nucleoside-diphosphate kinase: 109148142, 109155588, 109165677, 109182730.
dITP => 2'-Deoxyinosine 5'-phosphate. dITP + H2O <=> 2'-Deoxyinosine 5'-phosphate + Diphosphate (R03531, EC 3.6.1.66). Catalysed by XTP/dITP diphosphohydrolase: 109176355.
2'-Deoxyinosine 5'-phosphate => Deoxyinosine. 2'-Deoxyinosine 5'-phosphate + H2O <=> Deoxyinosine + Orthophosphate (R12958, EC 3.1.3.5, 3.1.3.89). Catalysed by 5'/3'-nucleotidase: 109147635, 109163744, 109163745, 109163747, 109163753, 109163754, 109163763, 109163833, 109166052, 109188372, 109192561; 5'-deoxynucleotidase: 109166162, 109171782.
ITP => IDP. ITP + H2O <=> IDP + Orthophosphate (R00719, EC 3.6.1.5). Catalysed by apyrase: 109166353; apyrase: 109170022, 109175203, 109175205, 109175206, 109189763.
IDP <=> ITP. ATP + IDP <=> ADP + ITP (R00722, EC 2.7.4.6). Catalysed by nucleoside-diphosphate kinase: 109148142, 109155588, 109165677, 109182730.
IDP => IMP. IDP + H2O <=> IMP + Orthophosphate (R00961, EC 3.6.1.5). Catalysed by apyrase: 109166353; apyrase: 109170022, 109175203, 109175205, 109175206, 109189763.
dAMP <=> dADP. ATP + dAMP <=> ADP + dADP (R01547, EC 2.7.4.3). Catalysed by adenylate kinase: 109156820, 109172089, 109175271, 109179919, 109180611, 109191801, 109192554; adenylate kinase: 109188734.
dAMP => Deoxyadenosine. dAMP + H2O <=> Deoxyadenosine + Orthophosphate (R02088, EC 3.1.3.5, 3.1.3.89). Catalysed by 5'/3'-nucleotidase: 109147635, 109163744, 109163745, 109163747, 109163753, 109163754, 109163763, 109163833, 109166052, 109188372, 109192561; 5'-deoxynucleotidase: 109166162, 109171782.

Modules complete in this genome
Adenine ribonucleotide biosynthesis, IMP => ADP,ATP (M00049)
Guanine ribonucleotide biosynthesis, IMP => GDP,GTP (M00050)
Pyrimidine ribonucleotide biosynthesis, UMP => UDP/UTP,CDP/CTP (M00052)
Deoxyribonucleotide biosynthesis, ADP/GDP/CDP/UDP => dATP/dGTP/dCTP/dUTP (M00053)
Pyrimidine deoxyribonucleotide biosynthesis, UDP => dTTP (M00938)
